SRR9205911.asm1 (Gibbons-Lab/2021_microbiome_course_data): Murein Biosynthesis
Organism: an organism or community that the file does not name
8 reactions and 5 genes.
The model file names no subsystems; reactions are grouped by the subsystem or pathway that their identifiers have in BiGG, VMH, KEGG or MetaCyc, so a group may be only a fragment of its pathway.

- 2 Undecaprenyl-diphospho-N-acetylmuramoyl-(N-acetylglucosamine)-L-ala-D-glu-meso-2,6-diaminopimeloyl-D-ala-D-ala [cytosol] -> 2 H+ [cytosol] + Two linked disacharide pentapeptide murein units (uncrosslinked, middle of chain) [periplasm] + 2 Undecaprenyl diphosphate [cytosol]. Murein polymerizing transglycosylase, encoded by k141_1_182 or k141_57_414 or k141_73_40 or (k141_1_182 and k141_57_414) or (k141_1_182 and k141_73_40).
- Two linked disacharide pentapeptide murein units (uncrosslinked, middle of chain) -> D-Alanine + Two disacharide linked murein units, pentapeptide crosslinked tetrapeptide (A2pm->D-ala) (middle of chain) in the periplasm. Murein crosslinking transpeptidase 1A:(A2pm->D-ala) (periplasm), encoded by k141_1_183 or k141_44_182 or k141_57_414 or (k141_44_182 and k141_57_414).
- H2O + Two disacharide linked murein units, pentapeptide crosslinked tetrapeptide (A2pm->D-ala) (middle of chain) -> D-Alanyl-D-alanine + Two disacharide linked murein units, tripeptide crosslinked tetrapeptide (A2pm->D-ala) (middle of chain) in the periplasm. Murein L,D-carboxypeptidase (murein5px4p) (periplasm) (EC 3.4.17.13), no gene assigned.
- Two linked disacharide pentapeptide murein units (uncrosslinked, middle of chain) -> D-Alanyl-D-alanine + Two disacharide linked murein units, pentapeptide corsslinked tripeptide (A2pm->A2pm) (middle of chain) in the periplasm. Murein crosslinking transpeptidase 1B:(A2pm->A2pm) (periplasm), encoded by k141_1_183 or k141_44_182 or k141_57_414.
- H2O + Two disacharide linked murein units, pentapeptide corsslinked tripeptide (A2pm->A2pm) (middle of chain) -> D-Alanyl-D-alanine + Two disacharide linked murein units, tripeptide crosslinked tripeptide (A2pm->A2pm) (middle of chain) in the periplasm. Murein L,D-carboxypeptidase (murein5px3p) (periplasm) (EC 3.4.17.13), no gene assigned.
- Two linked disacharide pentapeptide murein units (uncrosslinked, middle of chain) [periplasm] + Undecaprenyl-diphospho-N-acetylmuramoyl-(N-acetylglucosamine)-L-ala-D-glu-meso-2,6-diaminopimeloyl-D-ala-D-ala [cytosol] -> H+ [cytosol] + Three linked disacharide pentapeptide murein units (uncrosslinked, middle of chain) [periplasm] + Undecaprenyl diphosphate [cytosol]. Murein polymerizing transglycosylase 2 (three linked units), encoded by k141_1_182 or k141_57_414 or k141_73_40 or (k141_1_182 and k141_57_414) or (k141_1_182 and k141_73_40).
- Three linked disacharide pentapeptide murein units (uncrosslinked, middle of chain) -> 2 D-Alanine + Three disacharide linked murein units (pentapeptide crosslinked tetrapeptide (A2pm->D-ala) tetrapeptide corsslinked tetrapeptide (A2pm->D-ala)) (middle of chain) in the periplasm. Murein crosslinking transpeptidase 1A:(A2pm->D-ala) (periplasm), encoded by k141_1_183 or k141_44_182 or k141_57_414 or (k141_44_182 and k141_57_414).
- H2O + Three disacharide linked murein units (pentapeptide crosslinked tetrapeptide (A2pm->D-ala) tetrapeptide corsslinked tetrapeptide (A2pm->D-ala)) (middle of chain) -> D-Alanine + Three disacharide linked murein units (tetrapeptide crosslinked tetrapeptide (A2pm->D-ala) & tetrapeptide corsslinked tetrapeptide (A2pm->D-ala)) (middle of chain) in the periplasm. Murein D,D-carboxypeptidase (murein5px4px4p) (periplasm) (EC 3.4.16.4), no gene assigned.

Genes: k141_1_183, k141_44_182, k141_57_414, k141_1_182, k141_73_40